L-proline degradation I in an organism or community that the file does not name
Subsystem of Pelethosoma_sp944332155_corn_gapFilled_adapted (ParkinsonLab/Chicken_microbiome), a genome-scale metabolic model of an organism or community that the file does not name. It holds 6 reactions and 1 gene.

1. L-Glutamate 5-semialdehyde:NAD+ oxidoreductase, EC 1.2.1.88, 1.5.1.12
   H2O + NAD + L-Glutamate5-semialdehyde -> 2 H+ + NADH + L-Glutamate  (cytosol)
   Genes: k141_42_3164_1737

2. (S)-1-pyrroline-5-carboxylate:NAD+ oxidoreductase, EC 1.2.1.88, 1.5.1.12
   2 H2O + NAD + 1-Pyrroline-5-carboxylate -> H+ + NADH + L-Glutamate  (cytosol)
   Genes: k141_42_3164_1737

3. (S)-1-pyrroline-5-carboxylate:NADP+ oxidoreductase, EC 1.2.1.88, 1.5.1.12
   2 H2O + NADP + 1-Pyrroline-5-carboxylate -> H+ + L-Glutamate + NADPH  (cytosol)
   Genes: k141_42_3164_1737

4. L-1-Pyrroline-3-hydroxy-5-carboxylate:NAD+ oxidoreductase, EC 1.2.1.88, 1.5.1.12
   2 H2O + NAD + 3-Hydroxy-L-1-pyrroline-5-carboxylate <-> H+ + NADH + 4-Hydroxy-L-glutamate  (cytosol)
   Genes: k141_42_3164_1737

5. L-1-Pyrroline-3-hydroxy-5-carboxylate:NADP+ oxidoreductase, EC 1.2.1.88, 1.5.1.12
   2 H2O + NADP + 3-Hydroxy-L-1-pyrroline-5-carboxylate <-> H+ + NADPH + 4-Hydroxy-L-glutamate  (cytosol)
   Genes: k141_42_3164_1737

6. L-erythro-4-Hydroxyglutamate:NAD+ oxidoreductase, EC 1.2.1.88, 1.5.1.12
   2 H+ + NADH + 4-Hydroxy-L-glutamate <-> H2O + NAD + L-4-Hydroxyglutamatesemialdehyde  (cytosol)
   Genes: k141_42_3164_1737